Organism: Homo sapiens

## Associated metabolites
PC(PGE1/15:0); PC(PGE1/16:0); PC(PGE1/16:1(9Z)); PC(PGE1/17:0); PC(PGE1/18:0); PC(PGE1/18:1(11Z)); PC(PGE1/18:1(9Z)); PC(PGE1/18:2(9Z,12Z)); PC(PGE1/18:3(6Z,9Z,12Z)); PC(PGE1/18:3(9Z,12Z,15Z)); PC(PGE1/18:4(6Z,9Z,12Z,15Z)); PC(PGE1/20:0); PC(PGE1/20:1(11Z)); PC(PGE1/20:2(11Z,14Z)); PC(PGE1/20:3(5Z,8Z,11Z)); PC(PGE1/20:3(8Z,11Z,14Z)); PC(PGE1/20:4(5Z,8Z,11Z,14Z)); PC(PGE1/20:4(8Z,11Z,14Z,17Z)); PC(PGE1/20:5(5Z,8Z,11Z,14Z,17Z)); PC(PGE1/22:0); PC(PGE1/22:1(13Z)); PC(PGE1/22:2(13Z,16Z)); PC(PGE1/22:3(10Z,13Z,16Z)); PC(PGE1/22:4(7Z,10Z,13Z,16Z)); PC(PGE1/22:5(4Z,7Z,10Z,13Z,16Z)); PC(PGE1/22:5(7Z,10Z,13Z,16Z,19Z)); PC(PGE1/22:6(4Z,7Z,10Z,13Z,16Z,19Z)); PC(PGE1/24:0); PC(PGE1/24:1(15Z)); PC(PGE1/2:0); PC(PGE1/DiMe(11,3)); PC(PGE1/DiMe(11,5)); PC(PGE1/DiMe(13,5)); PC(PGE1/DiMe(9,3)); PC(PGE1/DiMe(9,5)); PC(PGE1/P-16:0); PC(PGE1/P-18:0); PC(PGE1/P-18:1(11Z)); PC(PGE1/P-18:1(9Z)); PC(PGE2/14:0); PC(PGE2/14:1(9Z)); PC(PGE2/15:0); PC(PGE2/16:0); PC(PGE2/16:1(9Z)); PC(PGE2/17:0); PC(PGE2/18:0); PC(PGE2/18:1(11Z)); PC(PGE2/18:1(9Z)); PC(PGE2/18:2(9Z,12Z)); PC(PGE2/18:3(6Z,9Z,12Z)); PC(PGE2/18:3(9Z,12Z,15Z)); PC(PGE2/18:4(6Z,9Z,12Z,15Z)); PC(PGE2/20:0); PC(PGE2/20:1(11Z)); PC(PGE2/20:2(11Z,14Z)); PC(PGE2/20:3(5Z,8Z,11Z)); PC(PGE2/20:3(8Z,11Z,14Z)); PC(PGE2/20:4(5Z,8Z,11Z,14Z)); PC(PGE2/20:4(8Z,11Z,14Z,17Z)); PC(PGE2/20:5(5Z,8Z,11Z,14Z,17Z)); PC(PGE2/22:0); PC(PGE2/22:1(13Z)); PC(PGE2/22:2(13Z,16Z)); PC(PGE2/22:3(10Z,13Z,16Z)); PC(PGE2/22:4(7Z,10Z,13Z,16Z)); PC(PGE2/22:5(4Z,7Z,10Z,13Z,16Z)); PC(PGE2/22:5(7Z,10Z,13Z,16Z,19Z)); PC(PGE2/22:6(4Z,7Z,10Z,13Z,16Z,19Z)); PC(PGE2/24:0); PC(PGE2/24:1(15Z)); PC(PGE2/2:0); PC(PGE2/DiMe(11,3)); PC(PGE2/DiMe(11,5)); PC(PGE2/DiMe(13,5)); PC(PGE2/DiMe(9,3)); PC(PGE2/DiMe(9,5)); PC(PGE2/P-16:0); PC(PGE2/P-18:0); PC(PGE2/P-18:1(11Z)); PC(PGE2/P-18:1(9Z)); PC(PGF1alpha/14:0); PC(PGF1alpha/14:1(9Z)); PC(PGF1alpha/15:0); PC(PGF1alpha/16:0); PC(PGF1alpha/16:1(9Z)); PC(PGF1alpha/17:0); PC(PGF1alpha/18:0); PC(PGF1alpha/18:1(11Z)); PC(PGF1alpha/18:1(9Z)); PC(PGF1alpha/18:2(9Z,12Z)); PC(PGF1alpha/18:3(6Z,9Z,12Z)); PC(PGF1alpha/18:3(9Z,12Z,15Z)); PC(PGF1alpha/18:4(6Z,9Z,12Z,15Z)); PC(PGF1alpha/20:0); PC(PGF1alpha/20:1(11Z)); PC(PGF1alpha/20:2(11Z,14Z)); PC(PGF1alpha/20:3(5Z,8Z,11Z)); PC(PGF1alpha/20:3(8Z,11Z,14Z)); PC(PGF1alpha/20:4(5Z,8Z,11Z,14Z)); PC(PGF1alpha/20:4(8Z,11Z,14Z,17Z)); PC(PGF1alpha/20:5(5Z,8Z,11Z,14Z,17Z)); PC(PGF1alpha/22:0); PC(PGF1alpha/22:1(13Z)); PC(PGF1alpha/22:2(13Z,16Z)); PC(PGF1alpha/22:3(10Z,13Z,16Z)); PC(PGF1alpha/22:4(7Z,10Z,13Z,16Z)); PC(PGF1alpha/22:5(4Z,7Z,10Z,13Z,16Z)); PC(PGF1alpha/22:5(7Z,10Z,13Z,16Z,19Z)); PC(PGF1alpha/22:6(4Z,7Z,10Z,13Z,16Z,19Z)); PC(PGF1alpha/24:0); PC(PGF1alpha/24:1(15Z)); PC(PGF1alpha/2:0); PC(PGF1alpha/DiMe(11,3)); PC(PGF1alpha/DiMe(11,5)); PC(PGF1alpha/DiMe(13,5)); PC(PGF1alpha/DiMe(9,3)); PC(PGF1alpha/DiMe(9,5)); PC(PGF1alpha/P-16:0); PC(PGF1alpha/P-18:0); PC(PGF1alpha/P-18:1(11Z)); PC(PGF1alpha/P-18:1(9Z)); PC(PGF2alpha/14:0); PC(PGF2alpha/14:1(9Z)); PC(PGF2alpha/15:0); PC(PGF2alpha/16:0); PC(PGF2alpha/16:1(9Z)); PC(PGF2alpha/17:0); PC(PGF2alpha/18:0); PC(PGF2alpha/18:1(11Z)); PC(PGF2alpha/18:1(9Z)); PC(PGF2alpha/18:2(9Z,12Z)); PC(PGF2alpha/18:3(6Z,9Z,12Z)); PC(PGF2alpha/18:3(9Z,12Z,15Z)); PC(PGF2alpha/18:4(6Z,9Z,12Z,15Z)); PC(PGF2alpha/20:0); PC(PGF2alpha/20:1(11Z)); PC(PGF2alpha/20:2(11Z,14Z)); PC(PGF2alpha/20:3(5Z,8Z,11Z)); PC(PGF2alpha/20:3(8Z,11Z,14Z)); PC(PGF2alpha/20:4(5Z,8Z,11Z,14Z)); PC(PGF2alpha/20:4(8Z,11Z,14Z,17Z)); PC(PGF2alpha/20:5(5Z,8Z,11Z,14Z,17Z)); PC(PGF2alpha/22:0); PC(PGF2alpha/22:1(13Z)); PC(PGF2alpha/22:2(13Z,16Z)); PC(PGF2alpha/22:3(10Z,13Z,16Z)); PC(PGF2alpha/22:4(7Z,10Z,13Z,16Z)); PC(PGF2alpha/22:5(4Z,7Z,10Z,13Z,16Z)); PC(PGF2alpha/22:5(7Z,10Z,13Z,16Z,19Z)); PC(PGF2alpha/22:6(4Z,7Z,10Z,13Z,16Z,19Z)); PC(PGF2alpha/24:0); PC(PGF2alpha/24:1(15Z)); PC(PGF2alpha/2:0); PC(PGF2alpha/DiMe(11,3)); PC(PGF2alpha/DiMe(11,5)); PC(PGF2alpha/DiMe(13,5)); PC(PGF2alpha/DiMe(9,3)); PC(PGF2alpha/DiMe(9,5)); PC(PGF2alpha/P-16:0); PC(PGF2alpha/P-18:0); PC(PGF2alpha/P-18:1(11Z)); PC(PGF2alpha/P-18:1(9Z)); PC(PGJ2/14:0); PC(PGJ2/14:1(9Z)); PC(PGJ2/15:0); PC(PGJ2/16:0); PC(PGJ2/16:1(9Z)); PC(PGJ2/17:0); PC(PGJ2/18:0); PC(PGJ2/18:1(11Z)); PC(PGJ2/18:1(9Z)); PC(PGJ2/18:2(9Z,12Z)); PC(PGJ2/18:3(6Z,9Z,12Z)); PC(PGJ2/18:3(9Z,12Z,15Z)); PC(PGJ2/18:4(6Z,9Z,12Z,15Z)); PC(PGJ2/20:0); PC(PGJ2/20:1(11Z)); PC(PGJ2/20:2(11Z,14Z)); PC(PGJ2/20:3(5Z,8Z,11Z)); PC(PGJ2/20:3(8Z,11Z,14Z)); PC(PGJ2/20:4(5Z,8Z,11Z,14Z)); PC(PGJ2/20:4(8Z,11Z,14Z,17Z)); PC(PGJ2/20:5(5Z,8Z,11Z,14Z,17Z)); PC(PGJ2/22:0); PC(PGJ2/22:1(13Z)); PC(PGJ2/22:2(13Z,16Z)); PC(PGJ2/22:3(10Z,13Z,16Z)); PC(PGJ2/22:4(7Z,10Z,13Z,16Z)); PC(PGJ2/22:5(4Z,7Z,10Z,13Z,16Z)); PC(PGJ2/22:5(7Z,10Z,13Z,16Z,19Z)); PC(PGJ2/22:6(4Z,7Z,10Z,13Z,16Z,19Z)); PC(PGJ2/24:0); PC(PGJ2/24:1(15Z)); PC(PGJ2/2:0); PC(PGJ2/DiMe(11,3)); PC(PGJ2/DiMe(11,5)); PC(PGJ2/DiMe(13,5)); PC(PGJ2/DiMe(9,3)); PC(PGJ2/DiMe(9,5)); PC(PGJ2/P-16:0); PC(PGJ2/P-18:0); PC(PGJ2/P-18:1(11Z)); PC(PGJ2/P-18:1(9Z)); PC(TXB2/14:0); PC(TXB2/14:1(9Z)); PC(TXB2/15:0); PC(TXB2/16:0); PC(TXB2/16:1(9Z)); PC(TXB2/17:0); PC(TXB2/18:0); PC(TXB2/18:1(11Z)); PC(TXB2/18:1(9Z)); PC(TXB2/18:2(9Z,12Z)); PC(TXB2/18:3(6Z,9Z,12Z)); PC(TXB2/18:3(9Z,12Z,15Z)); PC(TXB2/18:4(6Z,9Z,12Z,15Z)); PC(TXB2/20:0); PC(TXB2/20:1(11Z)); PC(TXB2/20:2(11Z,14Z)); PC(TXB2/20:3(5Z,8Z,11Z)); PC(TXB2/20:3(8Z,11Z,14Z)); PC(TXB2/20:4(5Z,8Z,11Z,14Z)); PC(TXB2/20:4(8Z,11Z,14Z,17Z)); PC(TXB2/20:5(5Z,8Z,11Z,14Z,17Z)); PC(TXB2/22:0); PC(TXB2/22:1(13Z)); PC(TXB2/22:2(13Z,16Z)); PC(TXB2/22:3(10Z,13Z,16Z)); PC(TXB2/22:4(7Z,10Z,13Z,16Z)); PC(TXB2/22:5(4Z,7Z,10Z,13Z,16Z)); PC(TXB2/22:5(7Z,10Z,13Z,16Z,19Z)); PC(TXB2/22:6(4Z,7Z,10Z,13Z,16Z,19Z)); PC(TXB2/24:0); PC(TXB2/24:1(15Z)); PC(TXB2/2:0); PC(TXB2/DiMe(11,3)); PC(TXB2/DiMe(11,5)); PC(TXB2/DiMe(13,5)); PC(TXB2/DiMe(9,3)); PC(TXB2/DiMe(9,5)); PC(TXB2/P-16:0); PC(TXB2/P-18:0); PC(TXB2/P-18:1(11Z)); PC(TXB2/P-18:1(9Z))

## References
PMID 14702039, PMID 15489334, PMID 16625196, PMID 10930526, PMID 18256029

Protein: Phospholipid scramblase 3 (gene PLSCR3, UniProt Q9NRY6, HMDBP07295, locus 17p13.1); also called Ca(2+)-dependent phospholipid scramblase 3, PL scramblase 3 (part 12 of 12)